Cardiolipin Biosynthesis CL(a-15:0/i-15:0/18:2(9Z,11Z)/22:0) (SMP0508867)

Organism: Mus musculus
Category: Metabolite Pathway / Metabolic

Summary:
Cardiolipin (CL) is an important component of the inner mitochondrial membrane where it constitutes about 20% of the total lipid composition. It is essential for the optimal function of numerous enzymes that are involved in mitochondrial energy metabolism (Wikipedia). Cardiolipin biosynthesis occurs mainly in the mitochondria, but there also exists an alternative synthesis route for CDP-diacylglycerol that takes place in the endoplasmic reticulum. This second route may supplement this pathway. All membrane-localized enzymes are coloured dark green in the image. First, dihydroxyacetone phosphate (or glycerone phosphate) from glycolysis is used by the cytosolic enzyme glycerol-3-phosphate dehydrogenase [NAD(+)] to synthesize sn-glycerol 3-phosphate. Second, the mitochondrial outer membrane enzyme glycerol-3-phosphate acyltransferase esterifies an acyl-group to the sn-1 position of sn-glycerol 3-phosphate to form 1-acyl-sn-glycerol 3-phosphate (lysophosphatidic acid or LPA). Third, the enzyme 1-acyl-sn-glycerol-3-phosphate acyltransferase converts LPA into phosphatidic acid (PA or 1,2-diacyl-sn-glycerol 3-phosphate) by esterifying an acyl-group to the sn-2 position of the glycerol backbone. PA is then transferred to the inner mitochondrial membrane to continue cardiolipin synthesis. Fourth, magnesium-dependent phosphatidate cytidylyltransferase catalyzes the conversion of PA into CDP-diacylglycerol. Fifth, CDP-diacylglycerol--glycerol-3-phosphate 3-phosphatidyltransferase synthesizes phosphatidylglycerophosphate (PGP). Sixth, phosphatidylglycerophosphatase and protein-tyrosine phosphatase dephosphorylates PGP to form phosphatidylglycerol (PG). Last, cardiolipin synthase catalyzes the synthesis of cardiolipin by transferring a phosphatidyl group from a second CDP-diacylglycerol to PG. It requires a divalent metal cation cofactor.

Reactions among these elements:
1. Dihydroxyacetone phosphate + NADH => Glycerol 3-phosphate + NAD; catalyst: Glycerol-3-phosphate dehydrogenase [NAD(+)], cytoplasmic (Gpd1)

Proteins:
Glycerol-3-phosphate dehydrogenase [NAD(+)], cytoplasmic (Gpd1, P13707); Glycerol-3-phosphate dehydrogenase [NAD(+)], cytoplasmic (Gpd1, Q5DTS5); 1-Acyl-sn-glycerol-3-phosphate acyltransferase epsilon (Agpat5, Q9D1E8); 1-acyl-sn-glycerol-3-phosphate acyltransferase epsilon (Agpat5, Q8CGN6); Phosphatidate cytidylyltransferase 2 (Cds2, Q99L43); Phosphatidate cytidylyltransferase 2 (Cds2, Q6NSU1); CDP-diacylglycerol--glycerol-3-phosphate 3-phosphatidyltransferase, mitochondrial (Pgs1, Q8BHF7); CDP-diacylglycerol--glycerol-3-phosphate 3-phosphatidyltransferase, mitochondrial (Pgs1, Q8R4R7); Phosphatidylglycerophosphatase and protein-tyrosine phosphatase 1 (Ptpmt1, Q66GT5); Phosphatidylglycerophosphatase and protein-tyrosine phosphatase 1 (Ptpmt1, Q9D622); Glycerol-3-phosphate acyltransferase; Cardiolipin synthase

Genes in the diagram:
Gpam, Crls1

Metabolites:
Anteisopentadecanoyl-CoA; CDP-DG(a-15:0/i-15:0); Coenzyme A; Cytidine monophosphate; Cytidine triphosphate; Dihydroxyacetone phosphate; Glycerol 3-phosphate; Hydrogen Ion; Isopentadecanoyl-CoA; NAD; NADH; PG(16:0/16:0); Phosphate; Pyrophosphate; Water

References:
PMID 3027100, PMID 3755721, PMID 3015943, PMID 1721057, PMID 16682971, PMID 16141072